One subsystem of AAA024D14 (joshamilton/Hamilton_acI_2017), a genome-scale metabolic model of an organism or community that the file does not name: 4 reactions and 4 genes.
The model file names no subsystems; reactions are grouped by the subsystem or pathway that their identifiers have in BiGG, VMH, KEGG or MetaCyc, so a group may be only a fragment of its pathway.

reaction | equation | compartment | EC | gene rule | PMID
D-Altronate hydro-lyase | D-Altronate -> 2-keto-3-deoxygluconate | cytosol | 4.2.1.7 | AAA024D14_CDS_1292 | -
D-Xylose ketol-isomerase | Xylose <-> D-Lyxulose | cytosol | 5.3.1.5 | AAA024D14_CDS_872 | -
ATP:D-xylulose 5-phosphotransferase | D-Lyxulose <-> D-Xylulose5-phosphate | cytosol | 2.7.1.17 | AAA024D14_CDS_1012 | -
UDPglucose:NAD+ oxidoreductase | UDP-glucose <-> UDPglucuronate | cytosol | 1.1.1.22 | AAA024D14_CDS_1574 | -

Genes: AAA024D14_CDS_1012, AAA024D14_CDS_1292, AAA024D14_CDS_872, AAA024D14_CDS_1574

Subsystem: Pentose and glucuronate interconversions